Selenocompound metabolism in Enterococcus faecalis D32
Subsystem of Path2Models BMID000000142199, a genome-scale metabolic model of Enterococcus faecalis D32. It holds 10 reactions and 13 genes.
The model assigns no subsystems; reactions are grouped by the KEGG pathway of their KEGG reaction, so a group may be only a fragment of its pathway. Arrows are two-way because the pipeline did not curate directions.

1. Hydrogen selenide:NADP+ oxidoreductase (MNXR15372_i), EC 1.8.1.2, 1.8.1.9
   2 H(+) + 3 H2O + 3 NADP(+) + hydrogen selenide <=> 5 H(+) + selenous acid + 3 NADPH  (intracellular)
   Genes: EFD32_1152 or EFD32_2355 or EFD32_2502

2. selenite:reduced acceptor oxidoreductase (MNXR57135_i), EC 1.97.1.9
   selenic acid + AH2 <=> selenous acid + H2O + an oxidized electron acceptor  (intracellular)
   Genes: EFD32_2150

3. L-selenocysteine selenide-lyase (L-alanine-forming) (MNXR57189_i), EC 4.4.1.16
   H(+) + L-alanine zwitterion + an oxidized electron acceptor + hydrogen selenide <=> AH2 + L-selenocysteine zwitterion  (intracellular)
   Genes: EFD32_2013

4. ATP:selenide, water phosphotransferase (MNXR4805_i), EC 2.7.9.3
   H2O + ATP + hydrogen selenide <=> H(+) + selenophosphate + AMP + phosphate  (intracellular)
   Genes: EFD32_2136

5. selenophosphate:L-seryl-tRNASec selenium transferase (MNXR55909_i), EC 2.9.1.1
   H(+) + phosphate + L-selenocysteinyl-tRNA(Sec) <=> selenophosphate + L-seryl-tRNA(Sec)  (intracellular)
   Genes: EFD32_0653 or EFD32_2556

6. Selenomethionine:tRNAMet ligase (AMP-forming) (MNXR59708_i), EC 6.1.1.10
   diphosphate(3-) + AMP + Sem-tRNA(Met) <=> L-selenomethionine + ATP + tRNA(Met)  (intracellular)
   Genes: EFD32_0741

7. 5-methyltetrahydropteroyltri-L-glutamate:L-selenohomocysteine Se-methyltransferase (MNXR61122_i), EC 2.1.1.13, 2.1.1.14
   5 H(+) + L-selenomethionine + tetrahydropteroyltri-L-glutamate(4-) <=> 5 H(+) + selenohomocysteine + 5-methyltetrahydropteroyltri-L-glutamate(4-)  (intracellular)
   Genes: EFD32_0327

8. Selenocystathionine L-homocysteine-lyase (deaminating) (MNXR15847_i), EC 4.4.1.8
   2 H(+) + NH4(+) + pyruvate + selenohomocysteine <=> 2 H(+) + L-selenocystathionine + H2O  (intracellular)
   Genes: EFD32_0029 or EFD32_0229 or EFD32_2499

9. Se-methyl-L-selenocysteine methaneselenol-lyase (deaminating; pyruvate-forming) (MNXR61123_i), EC 4.4.1.16
   H2O + Se-methyl-L-selenocysteine zwitterion <=> NH4(+) + pyruvate + methylselenol  (intracellular)
   Genes: EFD32_2013

10. methaneselenol:NADP+ oxidoreductase (MNXR61128_i), EC 1.8.1.9
   2 H2O + 2 NADP(+) + methylselenol <=> 2 H(+) + Methylselenic acid + 2 NADPH  (intracellular)
   Genes: EFD32_1152 or EFD32_2355 or EFD32_2502